KBase model GCF_000091305.1: Folate biosynthesis
Organism: Streptomyces scabiei 87.22
13 reactions and 18 genes.
The model file names no subsystems; reactions are grouped by the subsystem or pathway that their identifiers have in BiGG, VMH, KEGG or MetaCyc, so a group may be only a fragment of its pathway.

1. chorismate:L-glutamine aminotransferase, EC 2.6.1.85
   L-Glutamine + Chorismate <-> L-Glutamate + ADC  (cytosol)
   Genes: (SCAB_RS03960 and SCAB_RS00880 and SCAB_RS21670) or SCAB_RS32310 or (SCAB_RS03960 and SCAB_RS00880 and SCAB_RS35705)
   KEGG R01716

2. 7,8-dihydropteroate:L-glutamate ligase (ADP-forming), EC 6.3.2.12, 6.3.2.17
   ATP + L-Glutamate + Dihydropteroate -> ADP + Phosphate + H+ + Dihydrofolate  (cytosol)
   Genes: SCAB_RS28650
   KEGG R02237

3. Tetrahydrofolate:L-glutamate gamma-ligase (ADP-forming), EC 6.3.2.17
   ATP + L-Glutamate + Tetrahydrofolate -> ADP + Phosphate + H+ + THF-L-glutamate  (cytosol)
   Genes: SCAB_RS28650
   KEGG R00942

4. 4-amino-4-deoxychorismate pyruvate-lyase, EC 4.1.3.38
   ADC -> Pyruvate + H+ + ABEE  (cytosol)
   Genes: SCAB_RS03940 and SCAB_RS35710 and SCAB_RS00920 and SCAB_RS15140
   KEGG R05553

5. 2-amino-4-hydroxy-6-hydroxymethyl-7,8-dihydropteridine-diphosphate:4-aminobenzoate 2-amino-4-hydroxydihydropteridine-6-methenyltransferase, EC 2.5.1.15
   ABEE + 2-Amino-4-hydroxy-6-hydroxymethyl-7-8-dihydropteridinediphosphate -> PPi + H+ + Dihydropteroate  (cytosol)
   Genes: SCAB_RS18890 and SCAB_RS03220
   KEGG R03067

6. 2-amino-4-hydroxy-6-hydroxymethyl-7,8-dihydropteridine:4-aminobenzoate 2-amino-4-hydroxydihydropteridine-6-methenyltransferase, EC 2.5.1.15
   ABEE + 6-hydroxymethyl dihydropterin <-> H2O + Dihydropteroate  (cytosol)
   Genes: SCAB_RS18890 and SCAB_RS03220
   KEGG R03066

7. GTP 8,9-hydrolase, EC 3.5.4.16
   H2O + GTP -> Formamidopyrimidine nucleoside triphosphate  (cytosol)
   Genes: SCAB_RS18915
   KEGG R00428

8. formamidopyrimidine nucleoside triphosphate amidohydrolase, EC 3.5.4.16
   H2O + Formamidopyrimidine nucleoside triphosphate <-> Formate + H+ + 2,5-Diaminopyrimidine nucleoside triphosphate  (cytosol)
   Genes: SCAB_RS18915
   KEGG R05046

9. 2,5-Diaminopyrimidine nucleoside triphosphate mutase, EC 3.5.4.16
   2,5-Diaminopyrimidine nucleoside triphosphate <-> 2,5-Diamino-6-(5'-triphosphoryl-3',4'-trihydroxy-2'-oxopentyl)- amino-4-oxopyrimidine  (cytosol)
   Genes: SCAB_RS18915
   KEGG R05048

10. 2-Amino-4-hydroxy-6-(erythro-1,2,3-trihydroxypropyl) dihydropteridine triphosphate hydrolase, EC 3.5.4.16
   2,5-Diamino-6-(5'-triphosphoryl-3',4'-trihydroxy-2'-oxopentyl)- amino-4-oxopyrimidine -> H2O + 7,8-Dihydroneopterin 3'-triphosphate  (cytosol)
   Genes: SCAB_RS18915
   KEGG R04639

11. 2-Amino-4-hydroxy-6-(erythro-1,2,3-trihydroxypropyl) dihydropteridine triphosphate phosphohydrolase (alkaline optimum), EC 3.1.3.1
   3 H2O + 7,8-Dihydroneopterin 3'-triphosphate -> 3 Phosphate + 3 H+ + Dihydroneopterin  (cytosol)
   Genes: SCAB_RS09215 and SCAB_RS03140 and SCAB_RS30465
   KEGG R04620

12. 2-amino-4-hydroxy-6-(D-erythro-1,2,3-trihydroxypropyl)-7,8-dihydropteridine glycolaldehyde-lyase, EC 4.1.2.25
   Dihydroneopterin <-> Glycolaldehyde + 6-hydroxymethyl dihydropterin  (cytosol)
   Genes: SCAB_RS18900
   KEGG R03504

13. ATP:2-amino-4-hydroxy-6-hydroxymethyl-7,8-dihydropteridine 6'-pyrophosphotransferase, EC 2.7.6.3
   ATP + 6-hydroxymethyl dihydropterin <-> AMP + H+ + 2-Amino-4-hydroxy-6-hydroxymethyl-7-8-dihydropteridinediphosphate  (cytosol)
   Genes: SCAB_RS18905
   KEGG R03503

Genes: SCAB_RS18890, SCAB_RS03220, SCAB_RS18900, SCAB_RS18915, SCAB_RS18905, SCAB_RS09215, SCAB_RS03140, SCAB_RS30465, SCAB_RS03940, SCAB_RS35710, SCAB_RS00920, SCAB_RS15140, SCAB_RS03960, SCAB_RS00880, SCAB_RS21670, SCAB_RS32310, SCAB_RS35705, SCAB_RS28650